# Toluene degradation - Yersinia pseudotuberculosis PB1/+ (serotype 1B)
KEGG pathway ypb00623
Organism: Yersinia pseudotuberculosis PB1/+ (serotype 1B) (Prokaryotes > Bacteria > Enterobacteria > Yersinia)
Genes are placed on KEGG's reference pathway by orthology. The organism may not use every step.
Class: Metabolism > Xenobiotics biodegradation and metabolism

[Reactions]
* 3-Chloro-2-methyldienelactone => 3-Chloro-2-methylmaleylacetate. 3-Chloro-2-methyldienelactone + H2O <=> 3-Chloro-2-methylmaleylacetate (R09220, EC 3.1.1.45). Catalysed by carboxymethylenebutenolidase: YPTS_0265.
* 2-Chloro-5-methyl-cis-dienelactone => 2-Chloro-5-methylmaleylacetate. 2-Chloro-5-methyl-cis-dienelactone + H2O <=> 2-Chloro-5-methylmaleylacetate (R09222, EC 3.1.1.45). Catalysed by carboxymethylenebutenolidase: YPTS_0265.
